A KEGG organism pathway
Organism: Petrotoga mobilis (Prokaryotes > Bacteria > Thermotogota > Petrotoga) (part 4 of 5)
Genes are placed on KEGG's reference pathway by orthology. The organism may not use every step.

Further reactions
- L-erythro-4-Hydroxyglutamate <=> L-4-Hydroxyglutamate semialdehyde. L-erythro-4-Hydroxyglutamate + NADH + H+ <=> L-4-Hydroxyglutamate semialdehyde + NAD+ + H2O (R05051, EC 1.2.1.88). Catalysed by 1-pyrroline-5-carboxylate dehydrogenase: Pmob_0275.
- L-Serine + Glyoxylate <=> Glycine + Hydroxypyruvate. L-Serine + Pyruvate <=> Hydroxypyruvate + L-Alanine (R00585, EC 2.6.1.51). Catalysed by serine---pyruvate transaminase: Pmob_0257.
- Pyridoxine <=> Pyridoxine phosphate. ATP + Pyridoxine <=> ADP + Pyridoxine phosphate (R01909, EC 2.7.1.35). Catalysed by pyridoxine kinase: Pmob_0901.
- Glycine <=> L-2-Amino-3-oxobutanoic acid. Acetyl-CoA + Glycine <=> CoA + L-2-Amino-3-oxobutanoic acid (R00371, EC 2.3.1.29). Catalysed by glycine C-acetyltransferase: Pmob_1549.
- Glycine <=> L-Threonine. L-Threonine <=> Glycine + Acetaldehyde (R00751, EC 4.1.2.48). Catalysed by threonine aldolase: Pmob_0162.
- L-Threonine <=> L-2-Amino-3-oxobutanoic acid. L-Threonine + NAD+ <=> L-2-Amino-3-oxobutanoic acid + NADH + H+ (R01465, EC 1.1.1.103). Catalysed by threonine 3-dehydrogenase: Pmob_1548.
- Ammonia <=> Hydroxylamine. Ammonia + NAD+ + H2O <=> Hydroxylamine + NADH + H+ (R00143, EC 1.7.99.1). Catalysed by hydroxylamine reductase: Pmob_1163.
- Ammonia <=> Carbamoyl phosphate. ATP + Ammonia + HCO3- <=> ADP + Carbamoyl phosphate + H2O (R00150, EC 2.7.2.2). Catalysed by carbamate kinase: Pmob_0069.
- L-Aspartate <=> D-Aspartate (R00491, EC 5.1.1.13). Catalysed by aspartate racemase: Pmob_1573.
- (S)-Lactate <=> (R)-Lactate (R01450, EC 5.1.2.1). Catalysed by lactate racemase: Pmob_0129.
- Acetyl phosphate <=> Acetate. Acetyl phosphate + H2O <=> Acetate + Orthophosphate (R00317, EC 3.6.1.7). Catalysed by acylphosphatase: Pmob_1206.
- Pyruvate <=> (S)-Lactate. (S)-Lactate + NAD+ <=> Pyruvate + NADH + H+ (R00703, EC 1.1.1.27). Catalysed by L-lactate dehydrogenase: Pmob_1893.
- Pyruvate <=> L-Cysteine. L-Cysteine + H2O <=> Hydrogen sulfide + Pyruvate + Ammonia (R00782, EC 4.4.1.13). Catalysed by cysteine-S-conjugate beta-lyase: Pmob_1758.
- L-Cystine <=> Thiocysteine. L-Cystine + H2O <=> Pyruvate + Ammonia + Thiocysteine (R02408, EC 4.4.1.13). Catalysed by cysteine-S-conjugate beta-lyase: Pmob_1758.
- L-Cysteate <=> 3-Sulfopyruvate. L-Cysteate + 2-Oxoglutarate <=> 3-Sulfopyruvate + L-Glutamate (R02433, EC 2.6.1.1). Catalysed by aspartate aminotransferase: Pmob_0313, Pmob_1817.
- D-Alanine <=> D-Alanyl-D-alanine. ATP + 2 D-Alanine <=> ADP + Orthophosphate + D-Alanyl-D-alanine (R01150, EC 6.3.2.4). Catalysed by D-alanine-D-alanine ligase: Pmob_1643.
- 3-Sulfinylpyruvate <=> 3-Sulfino-L-alanine. 3-Sulfino-L-alanine + 2-Oxoglutarate <=> 3-Sulfinylpyruvate + L-Glutamate (R02619, EC 2.6.1.1). Catalysed by aspartate aminotransferase: Pmob_0313, Pmob_1817.
- L-Cysteine + [Enzyme]-cysteine <=> [Enzyme]-S-sulfanylcysteine. [Enzyme]-cysteine + L-Cysteine <=> [Enzyme]-S-sulfanylcysteine + L-Alanine (R07460, EC 2.8.1.7). Catalysed by cysteine desulfurase: Pmob_0097.
- Mercaptopyruvate <=> L-Cysteine. L-Cysteine + 2-Oxoglutarate <=> Mercaptopyruvate + Glutamate (R00896, EC 2.6.1.1). Catalysed by aspartate aminotransferase: Pmob_0313, Pmob_1817.
- Phosphoenolpyruvate <=> Pyruvate. Nucleoside triphosphate + Pyruvate <=> NDP + Phosphoenolpyruvate (R02320, EC 2.7.1.40). Catalysed by pyruvate kinase: Pmob_1917.
- Oxaloacetate <=> Pyruvate. Oxaloacetate + 2 Sodium cation <=> Pyruvate + CO2 + 2 Sodium cation (R12212, EC 7.2.4.2). Catalysed by oxaloacetate decarboxylase (Na+ extruding) subunit alpha: Pmob_1439; carboxybiotin decarboxylase: Pmob_1666.
- Glyoxylate <=> Glycolate. Glycolate + NAD+ <=> Glyoxylate + NADH + H+ (R00717, EC 1.1.1.26). Catalysed by glyoxylate reductase: Pmob_1522.
- 2-Oxoglutarate <=> Succinyl-CoA. 2-Oxoglutarate + CoA + NAD+ <=> Succinyl-CoA + CO2 + NADH + H+ (R08549, EC 1.2.1.105). Catalysed by dihydrolipoyl dehydrogenase: Pmob_0839.
- D-Glutamate <=> D-Glutamine. D-Glutamine + H2O <=> D-Glutamate + Ammonia (R01579, EC 3.5.1.2). Catalysed by phosphoribosylformylglycinamidine synthase subunit PurQ / glutaminase: Pmob_1958.
- 5'-Methylthioadenosine <=> 5'-S-Methyl-5'-thioinosine. 5'-Methylthioadenosine + H2O <=> 5'-S-Methyl-5'-thioinosine + Ammonia (R09660, EC 3.5.4.31). Catalysed by 5-methylthioadenosine/S-adenosylhomocysteine deaminase: Pmob_0758.
- Phenylpyruvate <=> 2-Hydroxy-3-phenylpropenoate (R01378, EC 5.3.2.1). Catalysed by phenylpyruvate tautomerase: Pmob_1555.
- 2-Phenylacetamide <=> Phenylacetic acid. 2-Phenylacetamide + H2O <=> Phenylacetic acid + Ammonia (R02540, EC 3.5.1.4). Catalysed by amidase: Pmob_0539.
- 3-(4-Hydroxyphenyl)pyruvate <=> 2-Hydroxy-3-(4-hydroxyphenyl)propenoate (R03342, EC 5.3.2.1). Catalysed by phenylpyruvate tautomerase: Pmob_1555.
- Mandelonitrile <=> Prunasin. Prunasin + H2O <=> Mandelonitrile + D-Glucose (R02558, EC 3.2.1.21). Catalysed by beta-glucosidase: Pmob_0493.
- Prunasin <=> Amygdalin. Prunasin + D-Glucose <=> Amygdalin + H2O (R02985, EC 3.2.1.21). Catalysed by beta-glucosidase: Pmob_0493.
- Quercetin <=> Isoquercitrin. Isoquercitrin + H2O <=> Quercetin + beta-D-Glucose (R13065, EC 3.2.1.21). Catalysed by beta-glucosidase: Pmob_0493.
- Glycerone phosphate <=> Methylglyoxal. Glycerone phosphate <=> Methylglyoxal + Orthophosphate (R01016, EC 4.2.3.3). Catalysed by methylglyoxal synthase: Pmob_1122.
- D-Fructose 6-phosphate <=> D-Fructose 1,6-bisphosphate. Diphosphate + D-Fructose 6-phosphate <=> Orthophosphate + D-Fructose 1,6-bisphosphate (R00764, EC 2.7.1.90). Catalysed by ATP-dependent phosphofructokinase / diphosphate-dependent phosphofructokinase: Pmob_0993, Pmob_1767.
- D-Ribulose 5-phosphate <=> D-Ribulose. ATP + D-Ribulose <=> ADP + D-Ribulose 5-phosphate (R01526, EC 2.7.1.16). Catalysed by ribulokinase: Pmob_1609.
- GTP <=> GMP. GTP + H2O <=> GMP + Diphosphate (R00426, EC 3.6.1.9). Catalysed by nucleoside triphosphate diphosphatase: Pmob_1062.
- GTP <=> Guanosine 3'-diphosphate 5'-triphosphate. ATP + GTP <=> AMP + Guanosine 3'-diphosphate 5'-triphosphate (R00429, EC 2.7.6.5). Catalysed by GTP diphosphokinase / guanosine-3',5'-bis(diphosphate) 3'-diphosphatase: Pmob_1933.
- Guanosine 3'-diphosphate 5'-triphosphate <=> Guanosine 3',5'-bis(diphosphate). Guanosine 3'-diphosphate 5'-triphosphate + H2O <=> Guanosine 3',5'-bis(diphosphate) + Orthophosphate (R03409, EC 3.6.1.11, 3.6.1.40). Catalysed by exopolyphosphatase / guanosine-5'-triphosphate,3'-diphosphate pyrophosphatase: Pmob_0465.
- Guanosine 3',5'-bis(diphosphate) <=> GDP. Guanosine 3',5'-bis(diphosphate) + H2O <=> GDP + Diphosphate (R00336, EC 3.1.7.2). Catalysed by GTP diphosphokinase / guanosine-3',5'-bis(diphosphate) 3'-diphosphatase: Pmob_1933.
- GDP <=> GTP. GTP + Pyruvate <=> GDP + Phosphoenolpyruvate (R00430, EC 2.7.1.40). Catalysed by pyruvate kinase: Pmob_1917.
- Guanine <=> GMP. GMP + Diphosphate <=> Guanine + 5-Phospho-alpha-D-ribose 1-diphosphate (R01229, EC 2.4.2.8). Catalysed by hypoxanthine phosphoribosyltransferase: Pmob_1370.
- Xanthine <=> Xanthosine 5'-phosphate. Xanthosine 5'-phosphate + Diphosphate <=> Xanthine + 5-Phospho-alpha-D-ribose 1-diphosphate (R02142, EC 2.4.2.8). Catalysed by hypoxanthine phosphoribosyltransferase: Pmob_1370.
- Xanthosine 5'-phosphate <=> Xanthosine. Xanthosine 5'-phosphate + H2O <=> Xanthosine + Orthophosphate (R02719, EC 3.1.3.5). Catalysed by 5'/3'-nucleotidase: Pmob_0048; 5'-nucleotidase / UDP-sugar diphosphatase: Pmob_0601.
- Xanthosine <=> Xanthine. Xanthosine + Orthophosphate <=> Xanthine + alpha-D-Ribose 1-phosphate (R02297, EC 2.4.2.1). Catalysed by purine-nucleoside phosphorylase: Pmob_0573, Pmob_1371.
- dGTP <=> dGMP. dGTP + H2O <=> dGMP + Diphosphate (R01855, EC 3.6.1.-). Catalysed by XTP/dITP diphosphohydrolase: Pmob_1909.
- Deoxyguanosine <=> dGMP. dGMP + H2O <=> Deoxyguanosine + Orthophosphate (R01968, EC 3.1.3.5). Catalysed by 5'/3'-nucleotidase: Pmob_0048; 5'-nucleotidase / UDP-sugar diphosphatase: Pmob_0601.
- Deoxyguanosine <=> Guanine. Deoxyguanosine + Orthophosphate <=> Guanine + 2-Deoxy-D-ribose 1-phosphate (R01969, EC 2.4.2.1). Catalysed by purine-nucleoside phosphorylase: Pmob_0573, Pmob_1371.
- GTP <=> dGTP. GTP + Formate <=> dGTP + CO2 + H2O (R11633, EC 1.1.98.6). Catalysed by ribonucleoside-triphosphate reductase (formate): Pmob_0978.
- Dihydrofolate <=> Folate. Dihydrofolate + NAD+ <=> Folate + NADH + H+ (R02235, EC 1.5.1.3). Catalysed by dihydrofolate reductase: Pmob_0026.
- Folate <=> Tetrahydrofolate. Tetrahydrofolate + 2 NAD+ <=> Folate + 2 NADH + 2 H+ (R00937, EC 1.5.1.3). Catalysed by dihydrofolate reductase: Pmob_0026.
- Tetrahydrofolate <=> Folinic acid. Folinic acid + L-Glutamate <=> Tetrahydrofolate + N-Formyl-L-glutamate (R03189, EC 2.1.2.5). Catalysed by glutamate formiminotransferase / 5-formyltetrahydrofolate cyclo-ligase: Pmob_0241, Pmob_1367.
- Folinic acid <=> 5,10-Methenyltetrahydrofolate. ATP + Folinic acid + H+ <=> ADP + Orthophosphate + 5,10-Methenyltetrahydrofolate (R02301, EC 6.3.3.2). Catalysed by glutamate formiminotransferase / 5-formyltetrahydrofolate cyclo-ligase: Pmob_0241, Pmob_1367.
- Tetrahydrofolate <=> 10-Formyltetrahydrofolate. L-Methionyl-tRNA + 10-Formyltetrahydrofolate <=> Tetrahydrofolate + N-Formylmethionyl-tRNA (R03940, EC 2.1.2.9). Catalysed by methionyl-tRNA formyltransferase: Pmob_0050.
- Tetrahydrofolate <=> 5,10-Methenyltetrahydrofolate. 5'-Phosphoribosylglycinamide + 5,10-Methenyltetrahydrofolate + H2O <=> 5'-Phosphoribosyl-N-formylglycinamide + Tetrahydrofolate (R04326, EC 2.1.2.2). Catalysed by phosphoribosylglycinamide formyltransferase 1: Pmob_1778.
- Folate <=> Tetrahydrofolate. Tetrahydrofolate + 2 NADP+ <=> Folate + 2 NADPH + 2 H+ (R00940, EC 1.5.1.3). Catalysed by dihydrofolate reductase: Pmob_0026.
- Dihydrofolate <=> Folate. Dihydrofolate + NADP+ <=> Folate + NADPH + H+ (R02236, EC 1.5.1.3). Catalysed by dihydrofolate reductase: Pmob_0026.
- L-Methionine <=> Methanethiol. O-Acetyl-L-homoserine + Methanethiol <=> L-Methionine + Acetate (R00651, EC 2.5.1.49). Catalysed by O-acetylhomoserine (thiol)-lyase: Pmob_0734.
- Adenosine <=> Adenine. Adenosine + Orthophosphate <=> Adenine + alpha-D-Ribose 1-phosphate (R01561, EC 2.4.2.1). Catalysed by purine-nucleoside phosphorylase: Pmob_0573, Pmob_1371.
- AMP <=> Adenine. AMP + Diphosphate <=> Adenine + 5-Phospho-alpha-D-ribose 1-diphosphate (R00190, EC 2.4.2.7). Catalysed by adenine phosphoribosyltransferase: Pmob_1065.
- ATP <=> AMP. ATP + H2O <=> AMP + Diphosphate (R00087, EC 3.6.1.9). Catalysed by nucleoside triphosphate diphosphatase: Pmob_1062.
- dATP <=> dADP. dATP + Pyruvate <=> dADP + Phosphoenolpyruvate (R01138, EC 2.7.1.40). Catalysed by pyruvate kinase: Pmob_1917.
- dADP <=> dAMP. ATP + dAMP <=> ADP + dADP (R01547, EC 2.7.4.3). Catalysed by adenylate kinase: Pmob_0769.
- dAMP <=> Deoxyadenosine. dAMP + H2O <=> Deoxyadenosine + Orthophosphate (R02088, EC 3.1.3.5). Catalysed by 5'/3'-nucleotidase: Pmob_0048; 5'-nucleotidase / UDP-sugar diphosphatase: Pmob_0601.
- Deoxyadenosine <=> Adenine. Deoxyadenosine + Orthophosphate <=> Adenine + 2-Deoxy-D-ribose 1-phosphate (R02557, EC 2.4.2.1). Catalysed by purine-nucleoside phosphorylase: Pmob_0573, Pmob_1371.
- ATP <=> dATP. ATP + Formate <=> dATP + CO2 + H2O (R11634, EC 1.1.98.6). Catalysed by ribonucleoside-triphosphate reductase (formate): Pmob_0978.
- L-Methionine <=> L-Methionine S-oxide. L-Methionine + Thioredoxin disulfide + H2O <=> L-Methionine S-oxide + Thioredoxin (R02025, EC 1.8.4.14). Catalysed by L-methionine (R)-S-oxide reductase: Pmob_0532.
- Cob(I)yrinate a,c diamide <=> Adenosyl cobyrinate a,c diamide. Cob(I)yrinate a,c diamide + ATP <=> Adenosyl cobyrinate a,c diamide + Triphosphate (R05220, EC 2.5.1.17). Catalysed by cob(I)alamin adenosyltransferase: Pmob_0880; cob(I)alamin adenosyltransferase: Pmob_1886.
- 1-(5'-Phosphoribosyl)-5-amino-4-imidazolecarboxamide <=> 5-Amino-4-imidazolecarboxyamide. 1-(5'-Phosphoribosyl)-5-amino-4-imidazolecarboxamide + Diphosphate <=> 5-Amino-4-imidazolecarboxyamide + 5-Phospho-alpha-D-ribose 1-diphosphate (R04378, EC 2.4.2.7). Catalysed by adenine phosphoribosyltransferase: Pmob_1065.
- Hypoxanthine <=> Adenine. Adenine + H2O <=> Hypoxanthine + Ammonia (R01244, EC 3.5.4.2). Catalysed by adenine deaminase: Pmob_1744.
- Hypoxanthine <=> Deoxyinosine. Deoxyinosine + Orthophosphate <=> Hypoxanthine + 2-Deoxy-D-ribose 1-phosphate (R02748, EC 2.4.2.1). Catalysed by purine-nucleoside phosphorylase: Pmob_0573, Pmob_1371.
- IMP <=> Hypoxanthine. IMP + Diphosphate <=> Hypoxanthine + 5-Phospho-alpha-D-ribose 1-diphosphate (R01132, EC 2.4.2.8). Catalysed by hypoxanthine phosphoribosyltransferase: Pmob_1370.
- Dimethylallyl diphosphate <=> tRNA containing 6-isopentenyladenosine. Dimethylallyl diphosphate + tRNA adenine <=> Diphosphate + tRNA containing 6-isopentenyladenosine (R01122, EC 2.5.1.75). Catalysed by tRNA dimethylallyltransferase: Pmob_1380.
- 2-Oxobutanoate <=> Propanoyl-CoA. 2 Oxidized ferredoxin + 2-Oxobutanoate + CoA <=> 2 Reduced ferredoxin + Propanoyl-CoA + CO2 + 2 H+ (R01199, EC 1.2.7.1). Catalysed by pyruvate ferredoxin oxidoreductase alpha subunit: Pmob_0585; pyruvate ferredoxin oxidoreductase beta subunit: Pmob_0584; pyruvate ferredoxin oxidoreductase delta subunit: Pmob_0586; pyruvate ferredoxin oxidoreductase gamma subunit: Pmob_0587.
- alpha-D-Glucose <=> D-Fructose (R00878, EC 5.3.1.5). Catalysed by xylose isomerase: Pmob_0226.
- D-Fructose <=> D-Fructose 6-phosphate. ATP + D-Fructose <=> ADP + D-Fructose 6-phosphate (R00760, EC 2.7.1.4). Catalysed by fructokinase: Pmob_0025, Pmob_1154.
- D-Fructose 1-phosphate <=> Glycerone phosphate. D-Fructose 1-phosphate <=> Glycerone phosphate + D-Glyceraldehyde (R02568, EC 4.1.2.13). Catalysed by fructose 1,6-bisphosphate aldolase/phosphatase: Pmob_1538; fructose-bisphosphate aldolase, class II: Pmob_0646.
- D-Fructose 1-phosphate <=> D-Fructose 1,6-bisphosphate. ATP + D-Fructose 1-phosphate <=> ADP + D-Fructose 1,6-bisphosphate (R13203, EC 2.7.1.56). Catalysed by 1-phosphofructokinase: Pmob_0182.
- alpha-D-Glucose <=> beta-D-Glucose (R01602, EC 5.1.3.3). Catalysed by aldose 1-epimerase: Pmob_1182.
- beta-D-Glucose <=> beta-D-Glucose 6-phosphate. ATP + beta-D-Glucose <=> ADP + beta-D-Glucose 6-phosphate (R01600, EC 2.7.1.2). Catalysed by glucokinase: Pmob_0466, Pmob_1217.
- CTP <=> CMP. CTP + H2O <=> CMP + Diphosphate (R00515, EC 3.6.1.9, 3.6.1.-). Catalysed by nucleoside triphosphate diphosphatase: Pmob_1062; nucleoside triphosphate pyrophosphatase: Pmob_1464.
- CMP <=> Cytidine. CMP + H2O <=> Cytidine + Orthophosphate (R00511, EC 3.1.3.5). Catalysed by 5'/3'-nucleotidase: Pmob_0048; 5'-nucleotidase / UDP-sugar diphosphatase: Pmob_0601.
- Cytidine <=> Uridine. Cytidine + H2O <=> Uridine + Ammonia (R01878, EC 3.5.4.5). Catalysed by cytidine deaminase: Pmob_1828.
- Uracil <=> Pseudouridine 5'-phosphate. Uracil + D-Ribose 5-phosphate <=> Pseudouridine 5'-phosphate + H2O (R01055, EC 4.2.1.70). Catalysed by pseudouridylate synthase: Pmob_0900.
- Cytidine <=> Cytosine. Cytidine + Orthophosphate <=> Cytosine + alpha-D-Ribose 1-phosphate (R02296, EC 2.4.2.2). Catalysed by pyrimidine-nucleoside phosphorylase: Pmob_0877.
- CMP <=> Cytidine. ATP + Cytidine <=> ADP + CMP (R00513, EC 2.7.1.48). Catalysed by uridine kinase: Pmob_1435.
- CMP <=> Cytidine. UTP + Cytidine <=> UDP + CMP (R00516). Catalysed by uridine kinase: Pmob_1435.
- CMP <=> Cytidine. GTP + Cytidine <=> GDP + CMP (R00517, EC 2.7.1.48). Catalysed by uridine kinase: Pmob_1435.
- CMP <=> Cytidine. dATP + Cytidine <=> dADP + CMP (R01548). Catalysed by uridine kinase: Pmob_1435.
- CMP <=> Cytidine. dGTP + Cytidine <=> dGDP + CMP (R02091). Catalysed by uridine kinase: Pmob_1435.
- CMP <=> Cytidine. dCTP + Cytidine <=> dCDP + CMP (R02371). Catalysed by uridine kinase: Pmob_1435.
- CMP <=> Cytidine. dUTP + Cytidine <=> dUDP + CMP (R02372). Catalysed by uridine kinase: Pmob_1435.
- CDP <=> CMP. ATP + CMP <=> ADP + CDP (R00512, EC 2.7.4.25). Catalysed by CMP/dCMP kinase: Pmob_1620.
- dUDP <=> dUMP. ATP + dUMP <=> ADP + dUDP (R02098, EC 2.7.4.9). Catalysed by dTMP kinase: Pmob_1096.
- dUMP <=> dCMP. dCMP + H2O <=> dUMP + Ammonia (R01663, EC 3.5.4.12). Catalysed by dCMP deaminase: Pmob_0204.
- dUTP <=> UTP. UTP + Formate <=> dUTP + CO2 + H2O (R11635, EC 1.1.98.6). Catalysed by ribonucleoside-triphosphate reductase (formate): Pmob_0978.
- CTP <=> dCTP. CTP + Formate <=> dCTP + CO2 + H2O (R11636, EC 1.1.98.6). Catalysed by ribonucleoside-triphosphate reductase (formate): Pmob_0978.
- L-Lysine <=> (3S)-3,6-Diaminohexanoate (R00461, EC 5.4.3.2). Catalysed by lysine 2,3-aminomutase: Pmob_1080.
- (3S)-3,6-Diaminohexanoate <=> (3S,5S)-3,5-Diaminohexanoate (R03275, EC 5.4.3.3). Catalysed by beta-lysine 5,6-aminomutase alpha subunit: Pmob_1084; beta-lysine 5,6-aminomutase beta subunit: Pmob_1085.
- (3S,5S)-3,5-Diaminohexanoate <=> (S)-5-Amino-3-oxohexanoic acid. (3S,5S)-3,5-Diaminohexanoate + H2O + NAD+ <=> (S)-5-Amino-3-oxohexanoic acid + Ammonia + NADH + H+ (R03349, EC 1.4.1.11). Catalysed by L-erythro-3,5-diaminohexanoate dehydrogenase: Pmob_1079.
- (S)-5-Amino-3-oxohexanoic acid <=> L-3-Aminobutyryl-CoA. (S)-5-Amino-3-oxohexanoic acid + Acetyl-CoA <=> L-3-Aminobutyryl-CoA + Acetoacetate (R10564, EC 2.3.1.247). Catalysed by 3-keto-5-aminohexanoate cleavage enzyme: Pmob_1078.
- L-3-Aminobutyryl-CoA <=> Crotonoyl-CoA. L-3-Aminobutyryl-CoA <=> Crotonoyl-CoA + Ammonia (R03030, EC 4.3.1.14). Catalysed by 3-aminobutyryl-CoA ammonia-lyase: Pmob_1077.
- 5-Aminopentanoate <=> D-Proline (R02825, EC 1.4.1.12). Catalysed by 2,4-diaminopentanoate dehydrogenase: Pmob_1166.
- Glutaconyl-1-CoA <=> Crotonoyl-CoA. Glutaconyl-1-CoA <=> Crotonoyl-CoA + CO2 (R03028, EC 1.3.8.6, 7.2.4.5). Catalysed by carboxybiotin decarboxylase: Pmob_1666.
- D-Lysine <=> (2R,5S)-2,5-Diaminohexanoate (R02852, EC 5.4.3.3). Catalysed by beta-lysine 5,6-aminomutase alpha subunit: Pmob_1084; beta-lysine 5,6-aminomutase beta subunit: Pmob_1085.
- (2R,5S)-2,5-Diaminohexanoate <=> 2-Amino-5-oxohexanoate. (2R,5S)-2,5-Diaminohexanoate + H2O + NAD+ <=> 2-Amino-5-oxohexanoate + Ammonia + NADH + H+ (R04687, EC 1.4.1.12). Catalysed by 2,4-diaminopentanoate dehydrogenase: Pmob_1166.
- (2R,5S)-2,5-Diaminohexanoate <=> 2-Amino-5-oxohexanoate. (2R,5S)-2,5-Diaminohexanoate + H2O + NADP+ <=> 2-Amino-5-oxohexanoate + Ammonia + NADPH + H+ (R04688, EC 1.4.1.12). Catalysed by 2,4-diaminopentanoate dehydrogenase: Pmob_1166.
- L-Serine <=> Dehydroalanine. L-Serine <=> Dehydroalanine + H2O (R00590, EC 4.3.1.17). Catalysed by L-serine dehydratase: Pmob_1759, Pmob_1760.
- L-Serine <=> 5,10-Methylenetetrahydromethanopterin. L-Serine + 5,6,7,8-Tetrahydromethanopterin <=> 5,10-Methylenetetrahydromethanopterin + Glycine + H2O (R09099, EC 2.1.2.1). Catalysed by glycine hydroxymethyltransferase: Pmob_1468.
- Chitobiose <=> N-Acetyl-D-glucosamine. Chitobiose + H2O <=> 2 N-Acetyl-D-glucosamine (R00022, EC 3.2.1.52). Catalysed by beta-N-acetylhexosaminidase: Pmob_0484.
- Hydroxyproline <=> L-1-Pyrroline-3-hydroxy-5-carboxylate. Hydroxyproline + NAD+ <=> L-1-Pyrroline-3-hydroxy-5-carboxylate + NADH + H+ (R03291, EC 1.5.1.2). Catalysed by pyrroline-5-carboxylate reductase: Pmob_0218.
- Hydroxyproline <=> L-1-Pyrroline-3-hydroxy-5-carboxylate. Hydroxyproline + NADP+ <=> L-1-Pyrroline-3-hydroxy-5-carboxylate + NADPH + H+ (R03293, EC 1.5.1.2). Catalysed by pyrroline-5-carboxylate reductase: Pmob_0218.
- alpha-D-Ribose 1-phosphate <=> D-Ribose 5-phosphate (R01057, EC 5.4.2.2). Catalysed by phosphoglucomutase: Pmob_1761, Pmob_1857.
- UMP <=> UTP. UTP + H2O <=> UMP + Diphosphate (R00662, EC 3.6.1.9, 3.6.1.-). Catalysed by nucleoside triphosphate diphosphatase: Pmob_1062; nucleoside triphosphate pyrophosphatase: Pmob_1464.
- UMP <=> Uridine. UMP + H2O <=> Uridine + Orthophosphate (R00963, EC 3.1.3.5). Catalysed by 5'/3'-nucleotidase: Pmob_0048; 5'-nucleotidase / UDP-sugar diphosphatase: Pmob_0601.
- UMP <=> Uracil. UMP + Diphosphate <=> Uracil + 5-Phospho-alpha-D-ribose 1-diphosphate (R00966, EC 2.4.2.9). Catalysed by uracil phosphoribosyltransferase: Pmob_1787.
- UMP <=> Uridine. UTP + Uridine <=> UDP + UMP (R00967). Catalysed by uridine kinase: Pmob_1435.
- UMP <=> Uridine. GTP + Uridine <=> GDP + UMP (R00968, EC 2.7.1.48). Catalysed by uridine kinase: Pmob_1435.
- UMP <=> Uridine. ITP + Uridine <=> IDP + UMP (R00970). Catalysed by uridine kinase: Pmob_1435.
- UMP <=> Uridine. dGTP + Uridine <=> dGDP + UMP (R01880). Catalysed by uridine kinase: Pmob_1435.
- UMP <=> Uridine. dTTP + Uridine <=> dTDP + UMP (R02097). Catalysed by uridine kinase: Pmob_1435.
- UMP <=> Uridine. dCTP + Uridine <=> dCDP + UMP (R02327). Catalysed by uridine kinase: Pmob_1435.
- UMP <=> Uridine. dUTP + Uridine <=> dUDP + UMP (R02332). Catalysed by uridine kinase: Pmob_1435.
- Thiamin diphosphate <=> Thiamin monophosphate. Thiamin diphosphate + H2O <=> Thiamin monophosphate + Orthophosphate (R00615, EC 3.6.1.15, 3.6.1.-). Catalysed by nucleoside-triphosphatase: Pmob_1742; ribosome biogenesis GTPase / thiamine phosphate phosphatase: Pmob_1907.
- Thiamin diphosphate <=> Thiamin triphosphate. Thiamin diphosphate + ADP <=> Thiamin triphosphate + AMP (R11319, EC 2.7.4.3). Catalysed by adenylate kinase: Pmob_0769.
- Inositol 1-phosphate <=> myo-Inositol. Inositol 1-phosphate + H2O <=> myo-Inositol + Orthophosphate (R01185, EC 3.1.3.25). Catalysed by myo-inositol-1(or 4)-monophosphatase: Pmob_1798.
- D-Tagaturonate <=> D-Fructuronate (R11624, EC 5.1.2.7). Catalysed by tagaturonate epimerase: Pmob_0856.
- Menaquinone <=> Menaquinol. Menaquinone + H+ + NADH <=> Menaquinol + NAD+ (R02964, EC 1.6.5.2). Catalysed by NAD(P)H dehydrogenase (quinone): Pmob_0958, Pmob_1256.
- meso-2,6-Diaminoheptanedioate <=> UDP-N-acetylmuramoyl-L-alanyl-gamma-D-glutamyl-meso-2,6-diaminopimelate. ATP + UDP-N-acetylmuramoyl-L-alanyl-D-glutamate + meso-2,6-Diaminoheptanedioate <=> ADP + Orthophosphate + UDP-N-acetylmuramoyl-L-alanyl-gamma-D-glutamyl-meso-2,6-diaminopimelate (R02788, EC 6.3.2.13). Catalysed by UDP-N-acetylmuramoyl-L-alanyl-D-glutamate--2,6-diaminopimelate ligase: Pmob_1822.
- UDP-N-acetylmuramoyl-L-alanyl-gamma-D-glutamyl-meso-2,6-diaminopimelate <=> UDP-N-acetylmuramoyl-L-alanyl-D-glutamyl-6-carboxy-L-lysyl-D-alanyl-D-alanine. ATP + UDP-N-acetylmuramoyl-L-alanyl-gamma-D-glutamyl-meso-2,6-diaminopimelate + D-Alanyl-D-alanine <=> ADP + Orthophosphate + UDP-N-acetylmuramoyl-L-alanyl-D-glutamyl-6-carboxy-L-lysyl-D-alanyl-D-alanine (R04617, EC 6.3.2.10). Catalysed by UDP-N-acetylmuramoyl-tripeptide--D-alanyl-D-alanine ligase: Pmob_1821.
- UDP-N-acetylmuramoyl-L-alanyl-D-glutamyl-6-carboxy-L-lysyl-D-alanyl-D-alanine <=> Undecaprenyl-diphospho-N-acetylmuramoyl-L-alanyl-D-glutamyl-meso-2,6-diaminopimeloyl-D-alanyl-D-alanine. UDP-N-acetylmuramoyl-L-alanyl-D-glutamyl-6-carboxy-L-lysyl-D-alanyl-D-alanine + di-trans,poly-cis-Undecaprenyl phosphate <=> UMP + Undecaprenyl-diphospho-N-acetylmuramoyl-L-alanyl-D-glutamyl-meso-2,6-diaminopimeloyl-D-alanyl-D-alanine (R05630, EC 2.7.8.13). Catalysed by phospho-N-acetylmuramoyl-pentapeptide-transferase: Pmob_1820.
- Undecaprenyl-diphospho-N-acetylmuramoyl-L-alanyl-D-glutamyl-meso-2,6-diaminopimeloyl-D-alanyl-D-alanine <=> Undecaprenyl-diphospho-N-acetylmuramoyl-(N-acetylglucosamine)-L-alanyl-D-glutamyl-meso-2,6-diaminopimeloyl-D-alanyl-D-alanine. Undecaprenyl-diphospho-N-acetylmuramoyl-L-alanyl-D-glutamyl-meso-2,6-diaminopimeloyl-D-alanyl-D-alanine + UDP-N-acetyl-alpha-D-glucosamine <=> Undecaprenyl-diphospho-N-acetylmuramoyl-(N-acetylglucosamine)-L-alanyl-D-glutamyl-meso-2,6-diaminopimeloyl-D-alanyl-D-alanine + UDP (R05032, EC 2.4.1.227). Catalysed by UDP-N-acetylglucosamine--N-acetylmuramyl-(pentapeptide) pyrophosphoryl-undecaprenol N-acetylglucosamine transferase: Pmob_1652.
- UDP-glucose <=> D-Glucose 1-phosphate. UDP-glucose + H2O <=> UMP + D-Glucose 1-phosphate (R00287, EC 3.6.1.9). Catalysed by nucleoside triphosphate diphosphatase: Pmob_1062.
- Sucrose <=> D-Glucose + D-Fructose. Sucrose + H2O <=> D-Fructose + D-Glucose (R00801, EC 3.2.1.20). Catalysed by alpha-glucosidase: Pmob_0369, Pmob_1108.
- Cellobiose <=> D-Glucose. Cellobiose + H2O <=> 2 D-Glucose (R00306, EC 3.2.1.21). Catalysed by beta-glucosidase: Pmob_0493.
- Cellobiose <=> D-Glucose 1-phosphate. Cellobiose + Orthophosphate <=> D-Glucose 1-phosphate + D-Glucose (R00952, EC 2.4.1.20). Catalysed by cellobiose phosphorylase: Pmob_0953.
- Cellulose <=> Cellodextrin. Cellulose + H2O <=> Cellulose + Cellodextrin (R11307, EC 3.2.1.4). Catalysed by endoglucanase: Pmob_1119.
- Cellodextrin <=> Cellobiose. Cellodextrin + (n-2) H2O <=> (n-2) D-Glucose + Cellobiose (R02887, EC 3.2.1.21). Catalysed by beta-glucosidase: Pmob_0493.
- Cellodextrin <=> Cellobiose (R11308, EC 3.2.1.4). Catalysed by endoglucanase: Pmob_1119.
- beta-D-Glucoside <=> D-Glucose. beta-D-Glucoside + H2O <=> D-Glucose + ROH (R03527, EC 3.2.1.21). Catalysed by beta-glucosidase: Pmob_0493.
- L-Xylulose <=> L-Xylulose 1-phosphate. ATP + L-Xylulose <=> ADP + L-Xylulose 1-phosphate (R01902, EC 2.7.1.5). Catalysed by rhamnulokinase: Pmob_0133.
- (Indol-3-yl)acetamide <=> Indole-3-acetate. (Indol-3-yl)acetamide + H2O <=> Indole-3-acetate + Ammonia (R03096, EC 3.5.1.4). Catalysed by amidase: Pmob_0539.
- Nicotinate D-ribonucleotide <=> Nicotinate. Nicotinate D-ribonucleotide + Diphosphate + ADP + Orthophosphate <=> Nicotinate + 5-Phospho-alpha-D-ribose 1-diphosphate + ATP + H2O + H+ (R01724, EC 6.3.4.21). Catalysed by nicotinate phosphoribosyltransferase: Pmob_1348.
- Nicotinate <=> Nicotinamide. Nicotinamide + H2O <=> Nicotinate + Ammonia (R01268, EC 3.5.1.19). Catalysed by nicotinamidase/pyrazinamidase: Pmob_1540.
- Nicotinate <=> 6-Hydroxynicotinate. Nicotinate + NADP+ + H2O <=> 6-Hydroxynicotinate + NADPH + H+ (R01720, EC 1.17.1.5). Catalysed by nicotinate dehydrogenase large molybdopterin subunit: Pmob_1740; nicotinate dehydrogenase medium molybdopterin subunit: Pmob_1741.
- Nicotinate D-ribonucleotide <=> Deamino-NAD+. Deamino-NAD+ + H2O <=> AMP + Nicotinate D-ribonucleotide (R03004, EC 3.6.1.9). Catalysed by nucleoside triphosphate diphosphatase: Pmob_1062.
- Nicotinate D-ribonucleotide <=> Nicotinate D-ribonucleoside. Nicotinate D-ribonucleotide + H2O <=> Nicotinate D-ribonucleoside + Orthophosphate (R03346, EC 3.1.3.5). Catalysed by 5'/3'-nucleotidase: Pmob_0048; 5'-nucleotidase / UDP-sugar diphosphatase: Pmob_0601.
- Nicotinate D-ribonucleoside <=> Nicotinate. Nicotinate D-ribonucleoside + Orthophosphate <=> Nicotinate + alpha-D-Ribose 1-phosphate + H+ (R02295, EC 2.4.2.1). Catalysed by purine-nucleoside phosphorylase: Pmob_0573, Pmob_1371.
- NAD+ <=> NADP+. ATP + NAD+ <=> ADP + NADP+ (R00104, EC 2.7.1.23). Catalysed by NAD+ kinase: Pmob_1354.
- NAD+ <=> Nicotinamide. NAD+ + Histone N6-acetyl-L-lysine + H2O <=> Nicotinamide + Histone-L-lysine + O-Acetyl-ADP-ribose + H+ (R10633, EC 2.3.1.286). Catalysed by NAD-dependent protein deacetylase/lipoamidase: Pmob_1359.
- NAD+ <=> Nicotinamide. NAD+ + Protein N6-acetyl-L-lysine + H2O <=> Nicotinamide + Protein lysine + O-Acetyl-ADP-ribose + H+ (R10634, EC 2.3.1.286). Catalysed by NAD-dependent protein deacetylase/lipoamidase: Pmob_1359.
- dGDP <=> dGTP. dGTP + Pyruvate <=> dGDP + Phosphoenolpyruvate (R01858, EC 2.7.1.40). Catalysed by pyruvate kinase: Pmob_1917.
- dGDP <=> dGMP. ATP + dGMP <=> ADP + dGDP (R02090, EC 2.7.4.8). Catalysed by guanylate kinase: Pmob_0100.
- dCDP <=> dCMP. ATP + dCMP <=> ADP + dCDP (R01665, EC 2.7.4.25). Catalysed by CMP/dCMP kinase: Pmob_1620.
- L-Alanine <=> D-Alanine (R00401, EC 5.1.1.1). Catalysed by alanine racemase: Pmob_1646.
- L-Citrulline <=> L-Arginine. L-Arginine + H2O <=> L-Citrulline + Ammonia (R00552, EC 3.5.3.6). Catalysed by arginine deiminase: Pmob_0902.
- 4-Guanidinobutanamide <=> 4-Guanidinobutanoate. 4-Guanidinobutanamide + H2O <=> 4-Guanidinobutanoate + Ammonia (R03180, EC 3.5.1.4). Catalysed by amidase: Pmob_0539.
- Indole <=> L-Tryptophan. L-Tryptophan + H2O <=> Indole + Pyruvate + Ammonia (R00673, EC 4.1.99.1). Catalysed by tryptophanase: Pmob_0309.
- Indole <=> L-Tryptophan. L-Serine + Indole <=> L-Tryptophan + H2O (R00674, EC 4.2.1.20). Catalysed by tryptophan synthase alpha chain: Pmob_1207; tryptophan synthase beta chain: Pmob_1208.
- Pyridoxamine phosphate <=> Pyridoxamine. ATP + Pyridoxamine <=> ADP + Pyridoxamine phosphate (R02493, EC 2.7.1.35). Catalysed by pyridoxine kinase: Pmob_0901.

The pathway described above: Metabolic pathways - Petrotoga mobilis
KEGG pathway pmo01100
